# Metabolic pathways - Ewingella americana (part 2 of 9)
KEGG pathway eame01100
Organism: Ewingella americana (Prokaryotes > Bacteria > Enterobacteria > Ewingella)
Genes are placed on KEGG's reference pathway by orthology. The organism may not use every step.
Only part of this genome's gene assignments is listed here.

[Valine/isoleucine biosynthesis, pyruvate => valine / 2-oxobutanoate => isoleucine (module M00019, complete in this genome)]
(2) (S)-2-Acetolactate <=> 3-Hydroxy-3-methyl-2-oxobutanoic acid (R05071, EC 1.1.1.86). Catalysed by ketol-acid reductoisomerase: ilvC (GXP68_20420).
(3) 3-Hydroxy-3-methyl-2-oxobutanoic acid => (R)-2,3-Dihydroxy-3-methylbutanoate. (R)-2,3-Dihydroxy-3-methylbutanoate + NADP+ <=> 3-Hydroxy-3-methyl-2-oxobutanoic acid + NADPH + H+ (R04440, EC 1.1.1.86). Catalysed by ketol-acid reductoisomerase: ilvC.
* Alternative to steps 2-3: (S)-2-Acetolactate => (R)-2,3-Dihydroxy-3-methylbutanoate. (R)-2,3-Dihydroxy-3-methylbutanoate + NADP+ <=> (S)-2-Acetolactate + NADPH + H+ (R04439, EC 1.1.1.86). Catalysed by ketol-acid reductoisomerase: ilvC.
(4) (R)-2,3-Dihydroxy-3-methylbutanoate <=> 3-Methyl-2-oxobutanoic acid. (R)-2,3-Dihydroxy-3-methylbutanoate <=> 3-Methyl-2-oxobutanoic acid + H2O (R04441, EC 4.2.1.9). Catalysed by dihydroxy-acid dehydratase: ilvD (GXP68_20435).
(5) 3-Methyl-2-oxobutanoic acid <=> L-Valine. L-Valine + 2-Oxoglutarate <=> 3-Methyl-2-oxobutanoic acid + L-Glutamate (R01214, EC 2.6.1.42). Catalysed by branched-chain amino acid aminotransferase: GXP68_20440.
(6) New starting compound: 2-Oxobutanoate <=> (S)-2-Aceto-2-hydroxybutanoate. Pyruvate + 2-Oxobutanoate <=> (S)-2-Aceto-2-hydroxybutanoate + CO2 (R08648, EC 2.2.1.6). Catalysed by acetolactate synthase I/II/III large subunit: GXP68_02620, alsS, ilvI, GXP68_20450; acetolactate synthase I/III small subunit: ilvN; acetolactate synthase II small subunit: ilvM.
(7) (S)-2-Aceto-2-hydroxybutanoate <=> (R)-3-Hydroxy-3-methyl-2-oxopentanoate (R05069, EC 1.1.1.86). Catalysed by ketol-acid reductoisomerase: ilvC.
(8) (R)-3-Hydroxy-3-methyl-2-oxopentanoate => (R)-2,3-Dihydroxy-3-methylpentanoate. (R)-2,3-Dihydroxy-3-methylpentanoate + NADP+ <=> (R)-3-Hydroxy-3-methyl-2-oxopentanoate + NADPH + H+ (R05068, EC 1.1.1.86). Catalysed by ketol-acid reductoisomerase: ilvC.
(9) (R)-2,3-Dihydroxy-3-methylpentanoate <=> (S)-3-Methyl-2-oxopentanoic acid. (R)-2,3-Dihydroxy-3-methylpentanoate <=> (S)-3-Methyl-2-oxopentanoic acid + H2O (R05070, EC 4.2.1.9). Catalysed by dihydroxy-acid dehydratase: ilvD.
(10) (S)-3-Methyl-2-oxopentanoic acid <=> L-Isoleucine. L-Isoleucine + 2-Oxoglutarate <=> (S)-3-Methyl-2-oxopentanoic acid + L-Glutamate (R02199, EC 2.6.1.42). Catalysed by branched-chain amino acid aminotransferase: GXP68_20440.

[Heme biosynthesis, plants and bacteria, glutamate => heme (module M00121, complete in this genome)]
(1) L-Glutamate <=> L-Glutamyl-tRNA(Glu). tRNA(Glu) + L-Glutamate + ATP <=> L-Glutamyl-tRNA(Glu) + Diphosphate + AMP (R05578, EC 6.1.1.17). Catalysed by glutamyl-tRNA synthetase: gltX (GXP68_06140).
(2) L-Glutamyl-tRNA(Glu) <=> (S)-4-Amino-5-oxopentanoate. L-Glutamyl-tRNA(Glu) + NADPH + H+ <=> (S)-4-Amino-5-oxopentanoate + tRNA(Glu) + NADP+ (R04109, EC 1.2.1.70). Catalysed by glutamyl-tRNA reductase: hemA (GXP68_09445).
(3) (S)-4-Amino-5-oxopentanoate <=> 5-Aminolevulinate. 5-Aminolevulinate <=> (S)-4-Amino-5-oxopentanoate (R02272, EC 5.4.3.8). Catalysed by glutamate-1-semialdehyde 2,1-aminomutase: hemL (GXP68_17150).
(4) 5-Aminolevulinate <=> Porphobilinogen. 2 5-Aminolevulinate <=> Porphobilinogen + 2 H2O (R00036, EC 4.2.1.24). Catalysed by porphobilinogen synthase: hemB (GXP68_13310).
(5) Porphobilinogen <=> Hydroxymethylbilane. 4 Porphobilinogen + H2O <=> Hydroxymethylbilane + 4 Ammonia (R00084, EC 2.5.1.61). Catalysed by hydroxymethylbilane synthase: hemC (GXP68_20290).
(6) Hydroxymethylbilane <=> Uroporphyrinogen III. Hydroxymethylbilane <=> Uroporphyrinogen III + H2O (R03165, EC 4.2.1.75). Catalysed by uroporphyrinogen-III synthase: hemD (GXP68_20295).
(7) Uroporphyrinogen III <=> Coproporphyrinogen III. Uroporphyrinogen III <=> Coproporphyrinogen III + 4 CO2 (R03197, EC 4.1.1.37). Catalysed by uroporphyrinogen decarboxylase: hemE (GXP68_19735).
(8) Coproporphyrinogen III <=> Protoporphyrinogen IX. Coproporphyrinogen III + Oxygen <=> Protoporphyrinogen IX + 2 CO2 + 2 H2O (R03220, EC 1.3.3.3). Catalysed by coproporphyrinogen III oxidase: hemF (GXP68_05735). Alternatively: Coproporphyrinogen III + 2 S-Adenosyl-L-methionine <=> Protoporphyrinogen IX + 2 CO2 + 2 L-Methionine + 2 5'-Deoxyadenosine (R06895, EC 1.3.98.3). Catalysed by oxygen-independent coproporphyrinogen III oxidase: GXP68_05190, hemN (GXP68_21005).
(9) Protoporphyrinogen IX <=> Protoporphyrin. Protoporphyrinogen IX + 3 Quinone <=> Protoporphyrin + 3 Hydroquinone (R09489, EC 1.3.5.3). Catalysed by menaquinone-dependent protoporphyrinogen oxidase: hemG (GXP68_19880).
(10) Protoporphyrin <=> Heme. Protoporphyrin + Fe2+ <=> Heme + 2 H+ (R00310, EC 4.98.1.1). Catalysed by protoporphyrin/coproporphyrin ferrochelatase: hemH (GXP68_04820).

[Glycolysis (Embden-Meyerhof pathway), glucose => pyruvate (module M00001, complete in this genome)]
(1) alpha-D-Glucose <=> alpha-D-Glucose 6-phosphate. ATP + alpha-D-Glucose <=> ADP + alpha-D-Glucose 6-phosphate (R01786, EC 2.7.1.2). Catalysed by glucokinase: glk (GXP68_06205).
(2) alpha-D-Glucose 6-phosphate <=> D-Fructose 6-phosphate. Reaction R13199 (pgi), as in step 9 of module M00004.
(3) D-Fructose 6-phosphate <=> D-Fructose 1,6-bisphosphate. ATP + D-Fructose 6-phosphate <=> ADP + D-Fructose 1,6-bisphosphate (R00756, EC 2.7.1.11). Catalysed by 6-phosphofructokinase 1: pfkA (GXP68_20705).
(4) D-Fructose 1,6-bisphosphate <=> Glycerone phosphate + D-Glyceraldehyde 3-phosphate (R01068, EC 4.1.2.13). Catalysed by fructose-bisphosphate aldolase, class II: fbaA (GXP68_02880).
(5) Glycerone phosphate <=> D-Glyceraldehyde 3-phosphate. D-Glyceraldehyde 3-phosphate <=> Glycerone phosphate (R01015, EC 5.3.1.1). Catalysed by triosephosphate isomerase (TIM): tpiA (GXP68_20695).
(6) D-Glyceraldehyde 3-phosphate <=> 3-Phospho-D-glyceroyl phosphate. D-Glyceraldehyde 3-phosphate + Orthophosphate + NAD+ <=> 3-Phospho-D-glyceroyl phosphate + NADH + H+ (R01061, EC 1.2.1.12). Catalysed by glyceraldehyde 3-phosphate dehydrogenase (phosphorylating): gapA (GXP68_09840), gap (GXP68_22125).
(7) 3-Phospho-D-glyceroyl phosphate <=> 3-Phospho-D-glycerate. ATP + 3-Phospho-D-glycerate <=> ADP + 3-Phospho-D-glyceroyl phosphate (R01512, EC 2.7.2.3). Catalysed by phosphoglycerate kinase: pgk (GXP68_02875).
(8) 3-Phospho-D-glycerate <=> 2-Phospho-D-glycerate. 2-Phospho-D-glycerate <=> 3-Phospho-D-glycerate (R01518, EC 5.4.2.11, 5.4.2.12). Catalysed by 2,3-bisphosphoglycerate-dependent phosphoglycerate mutase: gpmA (GXP68_14770); 2,3-bisphosphoglycerate-independent phosphoglycerate mutase: gpmM (GXP68_20755); 2,3-bisphosphoglycerate-dependent phosphoglycerate mutase: gpmB (GXP68_17790).
(9) 2-Phospho-D-glycerate <=> Phosphoenolpyruvate. 2-Phospho-D-glycerate <=> Phosphoenolpyruvate + H2O (R00658, EC 4.2.1.11). Catalysed by enolase 1/2/3: eno (GXP68_17055).
(10) Phosphoenolpyruvate <=> Pyruvate. ATP + Pyruvate <=> ADP + Phosphoenolpyruvate (R00200, EC 2.7.1.40). Catalysed by pyruvate kinase: pykF (GXP68_08475), pyk (GXP68_09675).

[Lysine biosynthesis, succinyl-DAP pathway, aspartate => lysine (module M00016, complete in this genome)]
(1) L-Aspartate <=> 4-Phospho-L-aspartate. ATP + L-Aspartate <=> ADP + 4-Phospho-L-aspartate (R00480, EC 2.7.2.4). Catalysed by aspartate kinase: lysC (GXP68_01755); bifunctional aspartokinase / homoserine dehydrogenase 1: thrA (GXP68_17760); bifunctional aspartokinase / homoserine dehydrogenase 2: GXP68_20600.
(2) 4-Phospho-L-aspartate <=> L-Aspartate 4-semialdehyde. L-Aspartate 4-semialdehyde + Orthophosphate + NADP+ <=> 4-Phospho-L-aspartate + NADPH + H+ (R02291, EC 1.2.1.11). Catalysed by aspartate-semialdehyde dehydrogenase: asd (GXP68_00845).
(3) L-Aspartate 4-semialdehyde <=> (2S,4S)-4-Hydroxy-2,3,4,5-tetrahydrodipicolinate. L-Aspartate 4-semialdehyde + Pyruvate <=> (2S,4S)-4-Hydroxy-2,3,4,5-tetrahydrodipicolinate + H2O (R10147, EC 4.3.3.7). Catalysed by 4-hydroxy-tetrahydrodipicolinate synthase: dapA (GXP68_05615), dapA (GXP68_08620).
(4) (2S,4S)-4-Hydroxy-2,3,4,5-tetrahydrodipicolinate <=> 2,3,4,5-Tetrahydrodipicolinate. 2,3,4,5-Tetrahydrodipicolinate + NAD+ + H2O <=> (2S,4S)-4-Hydroxy-2,3,4,5-tetrahydrodipicolinate + NADH + H+ (R04198, EC 1.17.1.8). Catalysed by 4-hydroxy-tetrahydrodipicolinate reductase: dapB (GXP68_17655). Alternatively: 2,3,4,5-Tetrahydrodipicolinate + NADP+ + H2O <=> (2S,4S)-4-Hydroxy-2,3,4,5-tetrahydrodipicolinate + NADPH + H+ (R04199, EC 1.17.1.8). Catalysed by 4-hydroxy-tetrahydrodipicolinate reductase: dapB.
(5) 2,3,4,5-Tetrahydrodipicolinate <=> N-Succinyl-2-L-amino-6-oxoheptanedioate. Succinyl-CoA + 2,3,4,5-Tetrahydrodipicolinate + H2O <=> CoA + N-Succinyl-2-L-amino-6-oxoheptanedioate (R04365, EC 2.3.1.117). Catalysed by 2,3,4,5-tetrahydropyridine-2,6-dicarboxylate N-succinyltransferase: dapD (GXP68_03565).
(6) N-Succinyl-2-L-amino-6-oxoheptanedioate <=> N-Succinyl-LL-2,6-diaminoheptanedioate. N-Succinyl-LL-2,6-diaminoheptanedioate + 2-Oxoglutarate <=> N-Succinyl-2-L-amino-6-oxoheptanedioate + L-Glutamate (R04475, EC 2.6.1.17). Catalysed by acetylornithine/N-succinyldiaminopimelate aminotransferase: GXP68_01210.
(7) N-Succinyl-LL-2,6-diaminoheptanedioate <=> LL-2,6-Diaminoheptanedioate. N-Succinyl-LL-2,6-diaminoheptanedioate + H2O <=> Succinate + LL-2,6-Diaminoheptanedioate (R02734, EC 3.5.1.18). Catalysed by succinyl-diaminopimelate desuccinylase: dapE (GXP68_05660), GXP68_10145.
(8) LL-2,6-Diaminoheptanedioate <=> meso-2,6-Diaminoheptanedioate (R02735, EC 5.1.1.7). Catalysed by diaminopimelate epimerase: dapF (GXP68_20275).
(9) meso-2,6-Diaminoheptanedioate <=> L-Lysine. meso-2,6-Diaminoheptanedioate <=> L-Lysine + CO2 (R00451, EC 4.1.1.20). Catalysed by diaminopimelate decarboxylase: lysA (GXP68_03350).

[Methionine biosynthesis, aspartate => homoserine => methionine (module M00017, complete in this genome)]
(1) L-Aspartate <=> 4-Phospho-L-aspartate. Reaction R00480 (lysC, thrA, GXP68_20600), as in step 1 of module M00016.
(2) 4-Phospho-L-aspartate <=> L-Aspartate 4-semialdehyde. Reaction R02291 (asd), as in step 2 of module M00016.
(3) L-Aspartate 4-semialdehyde <=> L-Homoserine. L-Homoserine + NAD+ <=> L-Aspartate 4-semialdehyde + NADH + H+ (R01773, EC 1.1.1.3). Catalysed by bifunctional aspartokinase / homoserine dehydrogenase 1: thrA; bifunctional aspartokinase / homoserine dehydrogenase 2: GXP68_20600. Alternatively: L-Homoserine + NADP+ <=> L-Aspartate 4-semialdehyde + NADPH + H+ (R01775, EC 1.1.1.3). Catalysed by bifunctional aspartokinase / homoserine dehydrogenase 1: thrA; bifunctional aspartokinase / homoserine dehydrogenase 2: GXP68_20600.
(4) L-Homoserine <=> O-Succinyl-L-homoserine. Succinyl-CoA + L-Homoserine <=> CoA + O-Succinyl-L-homoserine (R01777, EC 2.3.1.46). Catalysed by homoserine O-succinyltransferase/O-acetyltransferase: metA (GXP68_01675).
(5) O-Succinyl-L-homoserine <=> L-Cystathionine. O-Succinyl-L-homoserine + L-Cysteine <=> L-Cystathionine + Succinate (R03260, EC 2.5.1.48). Catalysed by cystathionine gamma-synthase: metB (GXP68_20605).
(6) From the product of step 3: L-Homoserine <=> O-Phospho-L-homoserine. ATP + L-Homoserine <=> ADP + O-Phospho-L-homoserine (R01771, EC 2.7.1.39). Catalysed by homoserine kinase: thrB (GXP68_17755).
(7) O-Phospho-L-homoserine <=> L-Cystathionine. Reaction R13363.
(8) L-Cystathionine <=> L-Homocysteine. L-Cystathionine + H2O <=> L-Homocysteine + Ammonia + Pyruvate (R01286, EC 4.4.1.13). Catalysed by cysteine-S-conjugate beta-lyase: metC (GXP68_02310), metC (GXP68_09980); cysteine-S-conjugate beta-lyase: GXP68_09560, GXP68_10810.
(9) L-Homocysteine <=> L-Methionine. 5-Methyltetrahydrofolate + L-Homocysteine <=> Tetrahydrofolate + L-Methionine (R00946, EC 2.1.1.13). Catalysed by 5-methyltetrahydrofolate--homocysteine methyltransferase: metH (GXP68_01700). Alternatively: 5-Methyltetrahydropteroyltri-L-glutamate + L-Homocysteine <=> Tetrahydropteroyltri-L-glutamate + L-Methionine (R04405, EC 2.1.1.14). Catalysed by 5-methyltetrahydropteroyltriglutamate--homocysteine methyltransferase: metE (GXP68_20000), GXP68_22435.

[Riboflavin biosynthesis, plants and bacteria, GTP => riboflavin/FMN/FAD (module M00125, complete in this genome)]
(1) GTP <=> 2,5-Diamino-6-(5-phospho-D-ribosylamino)pyrimidin-4(3H)-one. GTP + 4 H2O <=> Formate + 2,5-Diamino-6-(5-phospho-D-ribosylamino)pyrimidin-4(3H)-one + 2 Orthophosphate (R00425, EC 3.5.4.25). Catalysed by GTP cyclohydrolase II: ribA (GXP68_08975).
(2) 2,5-Diamino-6-(5-phospho-D-ribosylamino)pyrimidin-4(3H)-one <=> 5-Amino-6-(5'-phosphoribosylamino)uracil. 2,5-Diamino-6-(5-phospho-D-ribosylamino)pyrimidin-4(3H)-one + H2O <=> 5-Amino-6-(5'-phosphoribosylamino)uracil + Ammonia (R03459, EC 3.5.4.26). Catalysed by diaminohydroxyphosphoribosylaminopyrimidine deaminase / 5-amino-6-(5-phosphoribosylamino)uracil reductase: ribD (GXP68_04450).
(3) 5-Amino-6-(5'-phosphoribosylamino)uracil <=> 5-Amino-6-(5'-phospho-D-ribitylamino)uracil. 5-Amino-6-(5'-phospho-D-ribitylamino)uracil + NADP+ <=> 5-Amino-6-(5'-phosphoribosylamino)uracil + NADPH + H+ (R03458, EC 1.1.1.193). Catalysed by diaminohydroxyphosphoribosylaminopyrimidine deaminase / 5-amino-6-(5-phosphoribosylamino)uracil reductase: ribD.
(4) 5-Amino-6-(5'-phospho-D-ribitylamino)uracil <=> 5-Amino-6-(1-D-ribitylamino)uracil. 5-Amino-6-(5'-phospho-D-ribitylamino)uracil + H2O <=> 5-Amino-6-(1-D-ribitylamino)uracil + Orthophosphate (R07280, EC 3.1.3.104). Catalysed by FMN hydrolase / 5-amino-6-(5-phospho-D-ribitylamino)uracil phosphatase: yigB (GXP68_20260).
(5) New starting compound: D-Ribulose 5-phosphate <=> L-3,4-Dihydroxybutan-2-one 4-phosphate. D-Ribulose 5-phosphate <=> L-3,4-Dihydroxybutan-2-one 4-phosphate + Formate (R07281, EC 4.1.99.12). Catalysed by 3,4-dihydroxy 2-butanone 4-phosphate synthase: ribB (GXP68_02210).
(6) 5-Amino-6-(1-D-ribitylamino)uracil + L-3,4-Dihydroxybutan-2-one 4-phosphate <=> 6,7-Dimethyl-8-(D-ribityl)lumazine. 5-Amino-6-(1-D-ribitylamino)uracil + L-3,4-Dihydroxybutan-2-one 4-phosphate <=> 6,7-Dimethyl-8-(D-ribityl)lumazine + 2 H2O + Orthophosphate (R04457, EC 2.5.1.78). Catalysed by 6,7-dimethyl-8-ribityllumazine synthase: ribE (GXP68_04455).
(7) 6,7-Dimethyl-8-(D-ribityl)lumazine <=> Riboflavin. Reaction R00066.
(8) Riboflavin <=> FMN. ATP + Riboflavin <=> ADP + FMN (R00549, EC 2.7.1.26). Catalysed by riboflavin kinase / FMN adenylyltransferase: ribF (GXP68_17690).
(9) FMN <=> FAD. ATP + FMN <=> Diphosphate + FAD (R00161, EC 2.7.7.2). Catalysed by riboflavin kinase / FMN adenylyltransferase: ribF.

[Thiamine biosynthesis, prokaryotes, AIR (+ DXP/tyrosine) => TMP/TPP (module M00127, complete in this genome)]
(1) Sulfur-carrier protein <=> Adenylyl-[sulfur-carrier protein]. Sulfur-carrier protein + ATP <=> Adenylyl-[sulfur-carrier protein] + Diphosphate (R07459, EC 2.7.7.73). Catalysed by sulfur carrier protein ThiS adenylyltransferase: GXP68_19760.
(2) Adenylyl-[sulfur-carrier protein] <=> Thiocarboxy-[sulfur-carrier protein]. [Enzyme]-S-sulfanylcysteine + Adenylyl-[sulfur-carrier protein] + Reduced acceptor <=> AMP + Thiocarboxy-[sulfur-carrier protein] + [Enzyme]-cysteine + Acceptor (R07461, EC 2.8.1.4). Catalysed by tRNA uracil 4-sulfurtransferase: thiI (GXP68_04495).
(3) New starting compound: L-Tyrosine <=> Iminoglycine. L-Tyrosine + S-Adenosyl-L-methionine + Reduced acceptor <=> Iminoglycine + 4-Cresol + 5'-Deoxyadenosine + L-Methionine + Acceptor (R10246, EC 4.1.99.19). Catalysed by 2-iminoacetate synthase: thiH (GXP68_19775).
(4) 1-Deoxy-D-xylulose 5-phosphate + Iminoglycine + Thiocarboxy-[sulfur-carrier protein] <=> 2-[(2R,5Z)-2-Carboxy-4-methylthiazol-5(2H)-ylidene]ethyl phosphate. 1-Deoxy-D-xylulose 5-phosphate + Iminoglycine + Thiocarboxy-[sulfur-carrier protein] <=> 2-[(2R,5Z)-2-Carboxy-4-methylthiazol-5(2H)-ylidene]ethyl phosphate + Sulfur-carrier protein + 2 H2O (R10247, EC 2.8.1.10). Catalysed by thiazole synthase: GXP68_19770.
(5) 2-[(2R,5Z)-2-Carboxy-4-methylthiazol-5(2H)-ylidene]ethyl phosphate <=> 2-(2-Carboxy-4-methylthiazol-5-yl)ethyl phosphate. Reaction R09977.
(6) New starting compound: Aminoimidazole ribotide <=> 4-Amino-2-methyl-5-(phosphooxymethyl)pyrimidine. Aminoimidazole ribotide + S-Adenosyl-L-methionine <=> 4-Amino-2-methyl-5-(phosphooxymethyl)pyrimidine + 5'-Deoxyadenosine + L-Methionine + Formate + CO (R03472, EC 4.1.99.17). Catalysed by phosphomethylpyrimidine synthase: thiC (GXP68_19750).
(7) 4-Amino-2-methyl-5-(phosphooxymethyl)pyrimidine <=> 4-Amino-5-hydroxymethyl-2-methylpyrimidine diphosphate. ATP + 4-Amino-2-methyl-5-(phosphooxymethyl)pyrimidine <=> ADP + 4-Amino-5-hydroxymethyl-2-methylpyrimidine diphosphate (R04509, EC 2.7.4.7). Catalysed by hydroxymethylpyrimidine/phosphomethylpyrimidine kinase: thiD (GXP68_15375).
(8) 4-Amino-5-hydroxymethyl-2-methylpyrimidine diphosphate + 2-(2-Carboxy-4-methylthiazol-5-yl)ethyl phosphate <=> Thiamin monophosphate. 4-Amino-5-hydroxymethyl-2-methylpyrimidine diphosphate + 2-(2-Carboxy-4-methylthiazol-5-yl)ethyl phosphate <=> Thiamin monophosphate + Diphosphate + CO2 (R10712, EC 2.5.1.3). Catalysed by thiamine-phosphate pyrophosphorylase: thiE (GXP68_19755).
(9) Thiamin monophosphate <=> Thiamin diphosphate. ATP + Thiamin monophosphate <=> ADP + Thiamin diphosphate (R00617, EC 2.7.4.16). Catalysed by thiamine-monophosphate kinase: thiL (GXP68_04465).

[Deoxyribonucleotide biosynthesis, ADP/GDP/CDP/UDP => dATP/dGTP/dCTP/dUTP (module M00053, complete in this genome)]
(1) ADP <=> dADP. dADP + Thioredoxin disulfide + H2O <=> Thioredoxin + ADP (R02017, EC 1.17.4.1). Catalysed by ribonucleoside-diphosphate reductase alpha chain: nrdE (GXP68_03880), nrdA (GXP68_06820); ribonucleoside-diphosphate reductase beta chain: nrdF (GXP68_03875), nrdB (GXP68_06815).
(2) dADP <=> dATP. ATP + dADP <=> ADP + dATP (R01137, EC 2.7.4.6). Catalysed by nucleoside-diphosphate kinase: ndk (GXP68_15585).
(3) New starting compound: GDP <=> dGDP. dGDP + Thioredoxin disulfide + H2O <=> GDP + Thioredoxin (R02019, EC 1.17.4.1). Catalysed by ribonucleoside-diphosphate reductase alpha chain: nrdE, nrdA; ribonucleoside-diphosphate reductase beta chain: nrdF, nrdB.
(4) dGDP <=> dGTP. ATP + dGDP <=> ADP + dGTP (R01857, EC 2.7.4.6). Catalysed by nucleoside-diphosphate kinase: ndk.
(5) New starting compound: CDP <=> dCDP. dCDP + Thioredoxin disulfide + H2O <=> Thioredoxin + CDP (R02024, EC 1.17.4.1). Catalysed by ribonucleoside-diphosphate reductase alpha chain: nrdE, nrdA; ribonucleoside-diphosphate reductase beta chain: nrdF, nrdB.
(6) dCDP <=> dCTP. ATP + dCDP <=> ADP + dCTP (R02326, EC 2.7.4.6). Catalysed by nucleoside-diphosphate kinase: ndk.
(7) New starting compound: UDP <=> dUDP. dUDP + Thioredoxin disulfide + H2O <=> Thioredoxin + UDP (R02018, EC 1.17.4.1). Catalysed by ribonucleoside-diphosphate reductase alpha chain: nrdE, nrdA; ribonucleoside-diphosphate reductase beta chain: nrdF, nrdB.
(8) dUDP <=> dUTP. ATP + dUDP <=> ADP + dUTP (R02331, EC 2.7.4.6). Catalysed by nucleoside-diphosphate kinase: ndk.

[Gluconeogenesis, oxaloacetate => fructose-6P (module M00003, complete in this genome)]
(1) Oxaloacetate <=> Phosphoenolpyruvate. ATP + Oxaloacetate <=> ADP + Phosphoenolpyruvate + CO2 (R00341, EC 4.1.1.49). Catalysed by phosphoenolpyruvate carboxykinase (ATP): pckA (GXP68_01025).
(2) Phosphoenolpyruvate <=> 2-Phospho-D-glycerate. Reaction R00658 (eno), as in step 9 of module M00001.
(3) 2-Phospho-D-glycerate <=> 3-Phospho-D-glycerate. Reaction R01518 (gpmA, gpmM, gpmB), as in step 8 of module M00001.
(4) 3-Phospho-D-glycerate <=> 3-Phospho-D-glyceroyl phosphate. Reaction R01512 (pgk), as in step 7 of module M00001.
(5) 3-Phospho-D-glyceroyl phosphate <=> D-Glyceraldehyde 3-phosphate. Reaction R01061 (gapA, gap), as in step 6 of module M00001.
(6) D-Glyceraldehyde 3-phosphate <=> Glycerone phosphate. Reaction R01015 (tpiA), as in step 5 of module M00001.
(7) Glycerone phosphate + D-Glyceraldehyde 3-phosphate <=> D-Fructose 1,6-bisphosphate. Reaction R01068 (fbaA), as in step 4 of module M00001.
(8) D-Fructose 1,6-bisphosphate <=> D-Fructose 6-phosphate. D-Fructose 1,6-bisphosphate + H2O <=> D-Fructose 6-phosphate + Orthophosphate (R00762, EC 3.1.3.11). Catalysed by fructose-1,6-bisphosphatase II: glpX (GXP68_20670); fructose-1,6-bisphosphatase I: fbp (GXP68_19310).

[Siroheme biosynthesis, glutamyl-tRNA => siroheme (module M00846, complete in this genome)]
(1) L-Glutamyl-tRNA(Glu) <=> (S)-4-Amino-5-oxopentanoate. Reaction R04109 (hemA), as in step 2 of module M00121.
(2) (S)-4-Amino-5-oxopentanoate <=> 5-Aminolevulinate. Reaction R02272 (hemL), as in step 3 of module M00121.
(3) 5-Aminolevulinate <=> Porphobilinogen. Reaction R00036 (hemB), as in step 4 of module M00121.
(4) Porphobilinogen <=> Hydroxymethylbilane. Reaction R00084 (hemC), as in step 5 of module M00121.
(5) Hydroxymethylbilane <=> Uroporphyrinogen III. Reaction R03165 (hemD), as in step 6 of module M00121.
(6) Uroporphyrinogen III <=> Precorrin 2. 2 S-Adenosyl-L-methionine + Uroporphyrinogen III <=> 2 S-Adenosyl-L-homocysteine + Precorrin 2 (R03194, EC 2.1.1.107). Catalysed by uroporphyrin-III C-methyltransferase / precorrin-2 dehydrogenase / sirohydrochlorin ferrochelatase: cobA (GXP68_01125), cobA (GXP68_17000); uroporphyrin-III C-methyltransferase: hemX (GXP68_20300).
(7) Precorrin 2 <=> Sirohydrochlorin. Precorrin 2 + NAD+ <=> Sirohydrochlorin + NADH + H+ (R03947, EC 1.3.1.76). Catalysed by uroporphyrin-III C-methyltransferase / precorrin-2 dehydrogenase / sirohydrochlorin ferrochelatase: cobA.
(8) Sirohydrochlorin <=> Siroheme. Siroheme + 2 H+ <=> Fe2+ + Sirohydrochlorin (R02864, EC 4.99.1.4). Catalysed by uroporphyrin-III C-methyltransferase / precorrin-2 dehydrogenase / sirohydrochlorin ferrochelatase: cobA.

[PreQ1 biosynthesis, GTP => 7-Aminomethyl-7-deazaguanine (module M00988, complete in this genome)]
(1) GTP <=> Formamidopyrimidine nucleoside triphosphate. Reaction R00428 (folE), as in step 1 of module M00126.
(2) Formamidopyrimidine nucleoside triphosphate <=> 2,5-Diaminopyrimidine nucleoside triphosphate. Reaction R05046 (folE), as in step 2 of module M00126.
(3) 2,5-Diaminopyrimidine nucleoside triphosphate <=> 2,5-Diamino-6-(5'-triphosphoryl-3',4'-trihydroxy-2'-oxopentyl)-amino-4-oxopyrimidine. Reaction R05048 (folE), as in step 3 of module M00126.
(4) 2,5-Diamino-6-(5'-triphosphoryl-3',4'-trihydroxy-2'-oxopentyl)-amino-4-oxopyrimidine <=> 7,8-Dihydroneopterin 3'-triphosphate. Reaction R04639 (folE), as in step 4 of module M00126.
(5) 7,8-Dihydroneopterin 3'-triphosphate <=> 6-Carboxy-5,6,7,8-tetrahydropterin. 7,8-Dihydroneopterin 3'-triphosphate + H2O <=> 6-Carboxy-5,6,7,8-tetrahydropterin + Acetaldehyde + Triphosphate (R09959, EC 4.1.2.50). Catalysed by 6-pyruvoyltetrahydropterin/6-carboxytetrahydropterin synthase: queD (GXP68_17030).
(6) 6-Carboxy-5,6,7,8-tetrahydropterin <=> 7-Carboxy-7-carbaguanine. 6-Carboxy-5,6,7,8-tetrahydropterin <=> 7-Carboxy-7-carbaguanine + Ammonia (R10002, EC 4.3.99.3). Catalysed by 7-carboxy-7-deazaguanine synthase: queE (GXP68_17035).
(7) 7-Carboxy-7-carbaguanine <=> 7-Cyano-7-carbaguanine. 2 ATP + Ammonia + 7-Carboxy-7-carbaguanine <=> 2 AMP + 2 Diphosphate + 7-Cyano-7-carbaguanine (R09978, EC 6.3.4.20). Catalysed by 7-cyano-7-deazaguanine synthase: queC (GXP68_04600).
(8) 7-Cyano-7-carbaguanine <=> 7-Aminomethyl-7-carbaguanine. 7-Aminomethyl-7-carbaguanine + 2 NADP+ <=> 7-Cyano-7-carbaguanine + 2 NADPH + 2 H+ (R07605, EC 1.7.1.13). Catalysed by 7-cyano-7-deazaguanine reductase: queF (GXP68_03530).

[Shikimate pathway, phosphoenolpyruvate + erythrose-4P => chorismate (module M00022, complete in this genome)]
(1) Phosphoenolpyruvate + D-Erythrose 4-phosphate <=> 2-Dehydro-3-deoxy-D-arabino-heptonate 7-phosphate. Phosphoenolpyruvate + D-Erythrose 4-phosphate + H2O <=> 2-Dehydro-3-deoxy-D-arabino-heptonate 7-phosphate + Orthophosphate (R01826, EC 2.5.1.54). Catalysed by 3-deoxy-7-phosphoheptulonate synthase: GXP68_08395, aroG (GXP68_14775), GXP68_16515.
(2) 2-Dehydro-3-deoxy-D-arabino-heptonate 7-phosphate <=> 3-Dehydroquinate. 2-Dehydro-3-deoxy-D-arabino-heptonate 7-phosphate <=> 3-Dehydroquinate + Orthophosphate (R03083, EC 4.2.3.4). Catalysed by 3-dehydroquinate synthase: aroB (GXP68_01085).
(3) 3-Dehydroquinate <=> 3-Dehydroshikimate. 3-Dehydroquinate <=> 3-Dehydroshikimate + H2O (R03084, EC 4.2.1.10). Catalysed by 3-dehydroquinate dehydratase II: aroQ (GXP68_18780).
(4) 3-Dehydroshikimate <=> Shikimate. Shikimate + NADP+ <=> 3-Dehydroshikimate + NADPH + H+ (R02413, EC 1.1.1.25). Catalysed by shikimate dehydrogenase: GXP68_02340.
(5) Shikimate <=> Shikimate 3-phosphate. ATP + Shikimate <=> ADP + Shikimate 3-phosphate (R02412, EC 2.7.1.71). Catalysed by shikimate kinase: aroK (GXP68_01080), aroL (GXP68_04285).
(6) Shikimate 3-phosphate <=> 5-O-(1-Carboxyvinyl)-3-phosphoshikimate. Phosphoenolpyruvate + Shikimate 3-phosphate <=> Orthophosphate + 5-O-(1-Carboxyvinyl)-3-phosphoshikimate (R03460, EC 2.5.1.19). Catalysed by 3-phosphoshikimate 1-carboxyvinyltransferase: aroA (GXP68_13710).
(7) 5-O-(1-Carboxyvinyl)-3-phosphoshikimate <=> Chorismate. 5-O-(1-Carboxyvinyl)-3-phosphoshikimate <=> Chorismate + Orthophosphate (R01714, EC 4.2.3.5). Catalysed by chorismate synthase: aroC (GXP68_06445).

[De novo pyrimidine biosynthesis, glutamine (+ PRPP) => UMP (module M00051, complete in this genome)]
(1) L-Glutamine <=> Carbamoyl phosphate. 2 ATP + L-Glutamine + HCO3- + H2O <=> 2 ADP + Orthophosphate + L-Glutamate + Carbamoyl phosphate (R00575, EC 6.3.5.5). Catalysed by carbamoyl-phosphate synthase large subunit: carB (GXP68_17645); carbamoyl-phosphate synthase small subunit: carA (GXP68_17650).
(2) Carbamoyl phosphate <=> N-Carbamoyl-L-aspartate. Carbamoyl phosphate + L-Aspartate <=> Orthophosphate + N-Carbamoyl-L-aspartate (R01397, EC 2.1.3.2). Catalysed by aspartate carbamoyltransferase catalytic subunit: pyrB (GXP68_18275); aspartate carbamoyltransferase regulatory subunit: pyrI (GXP68_18280).
(3) N-Carbamoyl-L-aspartate <=> (S)-Dihydroorotate. (S)-Dihydroorotate + H2O <=> N-Carbamoyl-L-aspartate (R01993, EC 3.5.2.3). Catalysed by dihydroorotase: pyrC (GXP68_07600), GXP68_18640.
(4) (S)-Dihydroorotate <=> Orotate. (S)-Dihydroorotate + Quinone <=> Orotate + Hydroquinone (R01868, EC 1.3.5.2). Catalysed by dihydroorotate dehydrogenase: pyrD (GXP68_13550).
(5) Orotate + 5-Phospho-alpha-D-ribose 1-diphosphate <=> Orotidine 5'-phosphate. Orotidine 5'-phosphate + Diphosphate <=> Orotate + 5-Phospho-alpha-D-ribose 1-diphosphate (R01870, EC 2.4.2.10). Catalysed by orotate phosphoribosyltransferase: pyrE (GXP68_20890).
(6) Orotidine 5'-phosphate <=> UMP. Orotidine 5'-phosphate <=> UMP + CO2 (R00965, EC 4.1.1.23). Catalysed by orotidine-5'-phosphate decarboxylase: pyrF (GXP68_09000).

[Glyoxylate cycle (module M00012, complete in this genome)]
(1) Acetyl-CoA + Oxaloacetate <=> Citrate. Reaction R00351 (GXP68_14935, GXP68_22320), as in step 1 of module M00009.
(2) Citrate <=> cis-Aconitate. Reaction R01325 (acnA, acnB), as in step 2 of module M00009.
(3) cis-Aconitate <=> Isocitrate. Reaction R01900 (acnA, acnB), as in step 2 of module M00009.
(4) Isocitrate <=> Glyoxylate. Isocitrate <=> Succinate + Glyoxylate (R00479, EC 4.1.3.1). Catalysed by isocitrate/methylisocitrate lyase: aceA (GXP68_01685).
(5) Acetyl-CoA + Glyoxylate <=> (S)-Malate. (S)-Malate + CoA <=> Acetyl-CoA + H2O + Glyoxylate (R00472, EC 2.3.3.9). Catalysed by malate synthase: aceB (GXP68_01680).
(6) (S)-Malate <=> Oxaloacetate. Reaction R00342 (mdh), as in step 10 of module M00009.

[Pyrimidine deoxyribonucleotide biosynthesis, UDP => dTTP (module M00938, complete in this genome)]
(1) UDP <=> dUDP. Reaction R02018 (nrdE, nrdA, nrdF, nrdB), as in step 7 of module M00053.
(2) dUDP <=> dUTP. Reaction R02331 (ndk), as in step 8 of module M00053.
(3) dUTP <=> dUMP. dUTP + H2O <=> dUMP + Diphosphate (R02100, EC 3.6.1.23). Catalysed by dUTP diphosphatase: dut (GXP68_20870).
(4) dUMP <=> dTMP. dUMP + 5,10-Methylenetetrahydrofolate <=> Dihydrofolate + dTMP (R02101, EC 2.1.1.45). Catalysed by thymidylate synthase: thyA (GXP68_03410).
(5) dTMP <=> dTDP. ATP + dTMP <=> ADP + dTDP (R02094, EC 2.7.4.9). Catalysed by dTMP kinase: GXP68_07675.
(6) dTDP <=> dTTP. ATP + dTDP <=> ADP + dTTP (R02093, EC 2.7.4.6). Catalysed by nucleoside-diphosphate kinase: ndk.

[Ornithine biosynthesis, glutamate => ornithine (module M00028, complete in this genome)]
(1) L-Glutamate <=> N-Acetyl-L-glutamate. Acetyl-CoA + L-Glutamate <=> CoA + N-Acetyl-L-glutamate (R00259, EC 2.3.1.1). Catalysed by amino-acid N-acetyltransferase: argA (GXP68_03455).
(2) N-Acetyl-L-glutamate <=> N-Acetyl-L-glutamate 5-phosphate. ATP + N-Acetyl-L-glutamate <=> ADP + N-Acetyl-L-glutamate 5-phosphate (R02649, EC 2.7.2.8). Catalysed by acetylglutamate kinase: argB (GXP68_20575).
